One subsystem of Rhodosporidium toruloides-GEM_v1.3.0 (ranaabarghout/kinGEMs), a genome-scale metabolic model of Rhodotorula toruloides NP11: 3 reactions and 3 genes.
The model file names no subsystems; reactions are grouped by the subsystem or pathway that their identifiers have in BiGG, VMH, KEGG or MetaCyc, so a group may be only a fragment of its pathway.

1. 2-aceto-2-hydroxybutanoate synthase, EC 2.2.1.6
   2-oxobutanoate + H+ + pyruvate → (S)-2-acetyl-2-hydroxybutanoate + CO2  (mitochondrion)
   Genes: (RHTO_03988 and RHTO_03298) or RHTO_03298
   Note: Included by getModelFromHomology

2. 3-isopropylmalate dehydrogenase, EC 1.1.1.85
   (2R,3S)-3-isopropylmalate + NAD → (2S)-2-isopropyl-3-oxosuccinate + H+ + NADH  (cytoplasm)
   Genes: RHTO_07196
   Note: Included by getModelFromHomology

3. acetolactate synthase, EC 2.2.1.6
   H+ + 2 pyruvate → 2-acetyllactic acid + CO2  (mitochondrion)
   Genes: (RHTO_03988 and RHTO_03298) or RHTO_03298
   Note: Included by getModelFromHomology

Genes: RHTO_03988, RHTO_03298, RHTO_07196

Subsystem: C5-Branched dibasic acid metabolism